Exchange/demand reaction in Staphylococcus aureus A8819
Subsystem of AGORA2 Staphylococcus aureus A8819, a genome-scale metabolic model of Staphylococcus aureus A8819, version 2.01. It holds 179 reactions and 114 genes.

reaction | equation | compartment | EC | gene rule | PMID
DM_atp_c_: Demand for ATP, Cytosolic | ATP + H2O -> ADP + H+ + phosphate | cytosol | - | - | -
dreplication: DNA replication | -> DNA replication | cytosol | - | SMAG_RS11325 and SMAG_RS14590 and SMAG_RS14595 and SMAG_RS10440 and unknown genes and SMAG_RS11870 and SMAG_RS13390 and SMAG_RS14575 and SMAG_RS13845 and SMAG_RS10350 and SMAG_RS15940 and SMAG_RS13385 and (SMAG_RS17785 or SMAG_RS08610 or SMAG_RS13160 or SMAG_RS17790 or SMAG_RS15345) and SMAG_RS13725 and SMAG_RS16045 and SMAG_RS17010 and SMAG_RS16595 and SMAG_RS14570 and SMAG_RS16590 and SMAG_RS11865 and SMAG_RS16280 and SMAG_RS09045 | -
pbiosynthesis: Protein biosynthesis | -> Protein biosynthesis | cytosol | - | SMAG_RS05165 and SMAG_RS05080 and SMAG_RS16565 and SMAG_RS11260 and SMAG_RS13790 and SMAG_RS05220 and SMAG_RS14045 and SMAG_RS15160 and SMAG_RS11445 and SMAG_RS05145 and SMAG_RS10580 and SMAG_RS05170 and SMAG_RS10330 and SMAG_RS05140 and SMAG_RS14610 and SMAG_RS17040 and SMAG_RS11355 and SMAG_RS05155 and (SMAG_RS19520 or SMAG_RS11775 or SMAG_RS13670) and SMAG_RS14040 and SMAG_RS05090 and SMAG_RS17140 and SMAG_RS16190 and SMAG_RS05160 and SMAG_RS05100 and SMAG_RS05125 and SMAG_RS10325 and SMAG_RS10530 and SMAG_RS09400 and SMAG_RS05135 and SMAG_RS14855 and SMAG_RS05180 and SMAG_RS14775 and SMAG_RS15995 and SMAG_RS14850 and SMAG_RS05050 and SMAG_RS08605 and SMAG_RS05200 and SMAG_RS10730 and unknown gene and SMAG_RS05210 and SMAG_RS14820 and SMAG_RS14125 and (SMAG_RS17180 or SMAG_RS17185) and SMAG_RS05215 and SMAG_RS13840 and SMAG_RS16575 and SMAG_RS10105 and SMAG_RS05195 and SMAG_RS10050 and SMAG_RS10100 and SMAG_RS05185 and SMAG_RS15955 and SMAG_RS14815 and SMAG_RS14115 and SMAG_RS05205 and SMAG_RS14825 and SMAG_RS11275 and unknown gene and SMAG_RS14640 and SMAG_RS05130 and SMAG_RS05095 and SMAG_RS05190 and SMAG_RS05175 and SMAG_RS15455 and (SMAG_RS11780 or SMAG_RS05150) and SMAG_RS05055 and SMAG_RS08615 and SMAG_RS10255 and SMAG_RS14765 and unknown gene and SMAG_RS16570 and SMAG_RS13985 and SMAG_RS05120 and SMAG_RS15845 and SMAG_RS14565 and SMAG_RS10345 | -
rtranscription: RNA transcription | -> RNA transcription | cytosol | - | SMAG_RS05085 and SMAG_RS14665 and SMAG_RS14670 and SMAG_RS13720 and SMAG_RS16205 and SMAG_RS11270 and SMAG_RS14840 and SMAG_RS14835 and SMAG_RS14560 and unknown gene and SMAG_RS16040 and unknown gene and SMAG_RS11410 | -
Boundary reactions, cytosol, leaves the system: 4-Hydroxy-benzyl alcohol; 5-deoxyribose; 5-Methylthio-D-ribose; S-Adenosyl-4-methylthio-2-oxobutanoate; Hydroquinone; Sodium; Biotin; 5-Deoxyadenosine; KDO(2)-lipid IV(A) with laurate; teichuronic acid (GlcA + GalNac, 45 repeating unit).
Boundary reactions, cytosol, both ways: 4,5-dihydroxy-2,3-pentanedione; Produced biomass; Peptidoglycan polymer (n-1 subunits); Sulfur.
Boundary reactions, extracellular space, both ways: 2-Oxobutanoate; 5-Aminosalicylic Acid (Mesalamine); Acetate; N-Acetyl-5-Aminosalicylic Acid; Acetaldehyde; N-acetyl-D-glucosamine; N-Acetylisoniazid; N-acetylneuraminate; (R)-Acetoin; Adenine; Adenosine; Adenosylcobalamin; 2-Oxoglutarate; D-alanine; L-alanine; L-alanyl-L-aspartate; L-alanyl-L-glutamine; L-alanyl-L-glutamate; L-alanylglycine; L-alanyl-L-histidine; L-alanyl-L-leucine; L-alanyl-L-threonine; L-arabinose; Arbutin; L-arginine; Arsenobetaine; arsenite; arsenate; L-aspartate; Biotin; benzoate; Benzamide; calcium(2+); Cob(I)alamin; Cadmium; L-cysteinylglycine; Choline; Choline sulfate; Citrate; Chloride; Carbon dioxide; Co2+; L-Carnitine; crotonobetaine; Cu2+; L-cysteine; Cytidine; 2-deoxyadenosine; Deoxycytidine; Gemcitabine; 2,2-Difluorodeoxyuridine; Deoxyguanosine; Diacetyl; Deoxyinosine; 2-deoxy-D-ribose; Deoxyuridine; Ethanol; formaldehyde; Fe2+; Fe3+; Ferrichrome; Folate; Formate; D-Fructose; L-Fucose 1-phosphate; D-Glucose 6-phosphate; D-Galactose; galactitol; D-Glucosamine; gamma-butyrobetaine; D-glucose; D-gluconate; L-glutamine; L-glutamate; Glycine; Glycyl-L-asparagine; Glycyl-L-aspartate; glycine betaine; Glycerol; Glycerol 3-phosphate; Gly-Cys; Glycyl-L-glutamine; Glycyl-L-glutamate; Glycylleucine; Glycyl-L-methionine; Glycylphenylalanine; Glycylproline; Glycyl-L-tyrosine; proton; Water; Hydrogen sulfide; Hg2+; L-histidine; L-isoleucine; Inosine; Isoniazid; potassium; D-lactate; L-lactate; Lactose; L-leucine; L-lysine; L-malate; Maltose; Maltohexaose; maltotriose; D-Mannose; D-Mannose 6-phosphate; methanol; D-Methionine; L-methionine; L-methionyl-L-alanine; L-methionine-R-sulfoxide; L-Methionine Sulfoxide; magnesium; Mn2+; D-Mannitol; Menaquinone 7; Menaquinone 8; Sodium; Nicotinate; Nicotinamide; Ammonium; nickel; Nitrite; Nitrate; O2; octadecanoate (n-C18:0); Ornithine; Lead; Protoheme; hydrogenphosphate; Pimelate; (R)-Pantothenate; Diphosphate; L-proline; Putrescine; R406; R788 (Fostamatinib); D-ribose; Riboflavin; Salicin; D-glucitol; D-serine; L-serine; Siroheme; sulfate; Spermidine; Succinate; Sucrose.
Boundary reactions, extracellular space, both ways: Thiamin; Thymidine; trimethylamine; Trimethylamine N-oxide; Trehalose; uracil; Urea; Uridine; L-valine; Xanthine; Zinc.

Genes: SMAG_RS11325, SMAG_RS14590, SMAG_RS14595, SMAG_RS10440, SMAG_RS11870, SMAG_RS13390, SMAG_RS14575, SMAG_RS13845, SMAG_RS10350, SMAG_RS15940, SMAG_RS13385, SMAG_RS17785, SMAG_RS08610, SMAG_RS13160, SMAG_RS17790, SMAG_RS15345, SMAG_RS13725, SMAG_RS16045, SMAG_RS17010, SMAG_RS16595, SMAG_RS14570, SMAG_RS16590, SMAG_RS11865, SMAG_RS16280, SMAG_RS09045, SMAG_RS05165, SMAG_RS05080, SMAG_RS16565, SMAG_RS11260, SMAG_RS13790, SMAG_RS05220, SMAG_RS14045, SMAG_RS15160, SMAG_RS11445, SMAG_RS05145, SMAG_RS10580, SMAG_RS05170, SMAG_RS10330, SMAG_RS05140, SMAG_RS14610, SMAG_RS17040, SMAG_RS11355, SMAG_RS05155, SMAG_RS19520, SMAG_RS11775, SMAG_RS13670, SMAG_RS14040, SMAG_RS05090, SMAG_RS17140, SMAG_RS16190, SMAG_RS05160, SMAG_RS05100, SMAG_RS05125, SMAG_RS10325, SMAG_RS10530, SMAG_RS09400, SMAG_RS05135, SMAG_RS14855, SMAG_RS05180, SMAG_RS14775, SMAG_RS15995, SMAG_RS14850, SMAG_RS05050, SMAG_RS08605, SMAG_RS05200, SMAG_RS10730, SMAG_RS05210, SMAG_RS14820, SMAG_RS14125, SMAG_RS17180, SMAG_RS17185, SMAG_RS05215, SMAG_RS13840, SMAG_RS16575, SMAG_RS10105, SMAG_RS05195, SMAG_RS10050, SMAG_RS10100, SMAG_RS05185, SMAG_RS15955, SMAG_RS14815, SMAG_RS14115, SMAG_RS05205, SMAG_RS14825, SMAG_RS11275, SMAG_RS14640, SMAG_RS05130, SMAG_RS05095, SMAG_RS05190, SMAG_RS05175, SMAG_RS15455, SMAG_RS11780, SMAG_RS05150, SMAG_RS05055, SMAG_RS08615, SMAG_RS10255, SMAG_RS14765, SMAG_RS16570, SMAG_RS13985, SMAG_RS05120, SMAG_RS15845, SMAG_RS14565, SMAG_RS10345, SMAG_RS05085, SMAG_RS14665, SMAG_RS14670, SMAG_RS13720, SMAG_RS16205, SMAG_RS11270, SMAG_RS14840, SMAG_RS14835, SMAG_RS14560, SMAG_RS16040, SMAG_RS11410